# De Novo Triacylglycerol Biosynthesis TG(15:0/20:0/20:3(5Z,8Z,11Z)) (SMP0073721, PW074737)

Organism: Bos taurus
Category: Metabolic

## Description
A triglyceride (TG, triacylglycerol, TAG, or triacylglyceride) is an ester derived from glycerol and three fatty acids. Triglycerides are the main constituents of body fat in humans and other animals, as well as vegetable fat. They are also present in the blood to enable the bidirectional transference of adipose fat and blood glucose from the liver, and are a major component of human skin oils (Wikipedia). De novo biosynthesis of triglycerides is also known as the phosphatidic acid pathway, and it is mainly associated with the liver and adipose tissue. All membrane-localized enzymes are coloured dark green in the image. First, dihydroxyacetone phosphate (or glycerone phosphate) from glycolysis is used by the cytosolic enzyme glycerol-3-phosphate dehydrogenase [NAD(+)] to synthesize sn-glycerol 3-phosphate. Second, the mitochondrial outer membrane enzyme glycerol-3-phosphate acyltransferase esterifies an acyl-group to the sn-1 position of sn-glycerol 3-phosphate to form 1-acyl-sn-glycerol 3-phosphate (lysophosphatidic acid or LPA). The next three steps are localized to the endoplasmic reticulum membrane. The enzyme 1-acyl-sn-glycerol-3-phosphate acyltransferase converts LPA into phosphatidic acid (1,2-diacyl-sn-glycerol 3-phosphate) by esterifying an acyl-group to the sn-2 position of the glycerol backbone. Next, magnesium-dependent phosphatidate phosphatase catalyzes the conversion of phosphatidic acid into diacylglycerol. Last, the enzyme diacylglycerol O-acyltransferase synthesizes triacylglycerol from diacylglycerol and a fatty acyl-CoA.

## Reactions
1. NADH + Dihydroxyacetone phosphate + Hydrogen Ion => NAD + Glycerol 3-phosphate; catalyst: Glycerol-3-phosphate dehydrogenase [NAD(+)], cytoplasmic (GPD1)
2. Pentadecanoyl-CoA + Glycerol 3-phosphate => Coenzyme A + LPA(15:0/0:0); catalyst: Dihydroxyacetone phosphate acyltransferase (GNPAT)
3. Transport: LPA(15:0/0:0) [Mitochondrial Outer Membrane] => LPA(15:0/0:0) [Endoplasmic Reticulum Membrane]
4. Eicosanoyl-CoA + LPA(15:0/0:0) => Coenzyme A + PA(15:0/20:0); catalyst: 1-acyl-sn-glycerol-3-phosphate acyltransferase alpha (AGPAT1)
5. Water + PA(15:0/20:0) => Phosphate + DG(15:0/20:0/0:0); catalyst: Lipin 1 (LPIN1)
6. Meadoyl-CoA + DG(15:0/20:0/0:0) => Coenzyme A + TG(15:0/20:0/20:3(5Z,8Z,11Z)); catalyst: Diacylglycerol O-acyltransferase 1 (DGAT1)

## Linked pathways
Glycolysis via Dihydroxyacetone phosphate

## Proteins
Glycerol-3-phosphate dehydrogenase [NAD(+)], cytoplasmic (GPD1, Q5EA88); Dihydroxyacetone phosphate acyltransferase (GNPAT, A4IF87); Lipin 1 (LPIN1, E1BPE8); Diacylglycerol O-acyltransferase 1 (DGAT1, Q8MK44); 1-acyl-sn-glycerol-3-phosphate acyltransferase alpha (AGPAT1, Q95JH2)

## Metabolites
Coenzyme A; DG(15:0/20:0/0:0); Dihydroxyacetone phosphate; Eicosanoyl-CoA; Glycerol 3-phosphate; Hydrogen Ion; LPA(15:0/0:0); Meadoyl-CoA; NAD; NADH; PA(15:0/20:0); Pentadecanoyl-CoA; Phosphate; TG(15:0/20:0/20:3(5Z,8Z,11Z)); Water